A KEGG organism pathway
Organism: Methanocaldococcus lauensis SG7 (Prokaryotes > Archaea > Methanobacteriota > Methanocaldococcus)
The steps and any description are KEGG's general ones. This genome's genes are matched to them by orthology.

Reactions
  3-Oxohexanoyl-CoA <=> Butanoyl-CoA + Acetyl-CoA. Acetyl-CoA + Butanoyl-CoA <=> CoA + 3-Oxohexanoyl-CoA (R01177, EC 2.3.1.9). Catalysed by acetyl-CoA C-acetyltransferase: MLAUSG7_1619.
  Acetoacetyl-CoA <=> Acetyl-CoA. 2 Acetyl-CoA <=> CoA + Acetoacetyl-CoA (R00238, EC 2.3.1.9). Catalysed by acetyl-CoA C-acetyltransferase: MLAUSG7_1619.

The pathway described above: Fatty acid degradation - Methanocaldococcus lauensis SG7
KEGG pathway mesg00071
Class: Metabolism > Lipid metabolism
